23973 (SBRG/Pseudomonas_putida_GEMs): Purine metabolism
Organism: an organism or community that the file does not name
3 reactions and 4 genes.
The model file names no subsystems; reactions are grouped by the subsystem or pathway that their identifiers have in BiGG, VMH, KEGG or MetaCyc, so a group may be only a fragment of its pathway.

- Guanosine + H2O => Guanine + D-Ribose in the cytosol. gnnuc (EC 3.2.2.1, 3.2.2.8), encoded by Nuh.
- DGDP + H+ + Phosphoenolpyruvate => DGTP + Pyruvate in the cytosol. DGTP:pyruvate 2-O-phosphotransferase, cytosol (EC 2.7.1.40), encoded by PP_1362 or PP_4301.
- 5-amino-1-(5-phospho-D-ribosyl)imidazole-4-carboxylate + L-Aspartate + ATP => (S)-2-[5-Amino-1-(5-phospho-D-ribosyl)imidazole-4-carboxamido]succinate + ADP + H+ + Phosphate in the cytosol. Phosphoribosylaminoimidazolesuccinocarboxamide synthase, (EC 6.3.2.6), encoded by PP_1240.

Genes: Nuh, PP_1362, PP_4301, PP_1240